Secondary transporters in an organism or community that the file does not name
Subsystem of SRR9274948.asm1 (Gibbons-Lab/2021_microbiome_course_data), a genome-scale metabolic model of an organism or community that the file does not name. It holds 7 reactions and 4 genes.
The model file names no subsystems; reactions are grouped by the subsystem or pathway that their identifiers have in BiGG, VMH, KEGG or MetaCyc, so a group may be only a fragment of its pathway.

1. CELBt2
   Cellobiose [extracellular space] + H+ [extracellular space] => Cellobiose [cytosol] + H+ [cytosol]
   Genes: k141_56_46

2. GALt2_3
   Beta D-Galactose [extracellular space] + H+ [extracellular space] => Beta D-Galactose [cytosol] + H+ [cytosol]
   Genes: k141_56_46

3. GLCAt2
   Alpha D-glucose [extracellular space] + H+ [extracellular space] => Alpha D-glucose [cytosol] + H+ [cytosol]
   Genes: k141_56_46

4. MALt3r
   H+ [extracellular space] + L-Malate [cytosol] => H+ [cytosol] + L-Malate [extracellular space]
   Genes: k141_40_79

5. NAt6
   H+ [extracellular space] + Sodium [extracellular space] => H+ [cytosol] + Sodium [cytosol]
   Genes: k141_54_33

6. D sorbitol transport in via proton symport
   H+ [extracellular space] + D-Sorbitol [extracellular space] => H+ [cytosol] + D-Sorbitol [cytosol]
   Genes: k141_56_46
   MetaNetX MNXR104291

7. XANt3
   Uracil [extracellular space] + Xanthine [extracellular space] => Uracil [cytosol] + Xanthine [cytosol]
   Genes: k141_47_21